Acarbose and validamycin biosynthesis - Actinomyces sp. oral taxon 414
KEGG pathway acq00525
Organism: Actinomyces sp. oral taxon 414 (Prokaryotes > Bacteria > Actinomycetota > Actinomyces)
Genes are placed on KEGG's reference pathway by orthology. The organism may not use every step.
Class: Metabolism > Biosynthesis of other secondary metabolites

## Reactions
* D-Glucose 1-phosphate => dTDP-glucose. dTTP + D-Glucose 1-phosphate <=> Diphosphate + dTDP-glucose (R02328, EC 2.7.7.24). Catalysed by glucose-1-phosphate thymidylyltransferase: AM609_09995.
* dTDP-glucose => dTDP-4-oxo-6-deoxy-D-glucose. dTDP-glucose <=> dTDP-4-oxo-6-deoxy-D-glucose + H2O (R06513, EC 4.2.1.46). Catalysed by dTDP-glucose 4,6-dehydratase: AM609_10085.
